Ubiquinone and other terpenoid-quinone biosynthesis in Lactobacillus iners
Subsystem of Lactobacillus iners AB-1 (Tjmoutinho/Lactobacillus), a genome-scale metabolic model of Lactobacillus iners. It holds 6 reactions.
The model file names no subsystems; reactions are grouped by the subsystem or pathway that their identifiers have in BiGG, VMH, KEGG or MetaCyc, so a group may be only a fragment of its pathway.

- 4-Hydroxybenzoate + Farnesylfarnesylgeraniol → PPi + H+ + 3-Octaprenyl-4-hydroxybenzoate in the cytosol. all-trans-octaprenyl-diphosphate:4-hydroxybenzoate 3-octaprenyltransferase (EC 2.5.1.-, 2.5.1.39), no gene assigned.
- H+ + 3-Octaprenyl-4-hydroxybenzoate → CO2 + 2-Octaprenylphenol in the cytosol. 3-octaprenyl-4-hydroxybenzoate carboxy-lyase (EC 4.1.1.-), no gene assigned.
- S-Adenosyl-L-methionine + 2-Octaprenyl-6-hydroxyphenol → S-Adenosyl-homocysteine + H+ + 2-Octaprenyl-6-methoxyphenol in the cytosol. S-adenosyl-L-methionine:3-(all-trans-octaprenyl)benzene-1,2-diol 2-O-methyltransferase (EC 2.1.1.222), no gene assigned.
- S-Adenosyl-L-methionine + 2-Octaprenyl-6-methoxy-1,4-benzoquinone → S-Adenosyl-homocysteine + H+ + 2-Octaprenyl-3-methyl-6-methoxy-1,4-benzoquinone in the cytosol. rxn03397_c (EC 2.1.1.201), no gene assigned.
- NADPH + O2 + H+ + 2-Octaprenyl-3-methyl-6-methoxy-1,4-benzoquinone → H2O + NADP + 2-Octaprenyl-3-methyl-5-hydroxy-6-methoxy-1,4-benzoquinone in the cytosol. 2-Octaprenyl-3-methyl-6-methoxy-1,4-benzoquinone ,NADPH2:oxygen oxidoreductase (EC 1.14.13.-), no gene assigned.
- S-Adenosyl-L-methionine + 2-Octaprenyl-3-methyl-5-hydroxy-6-methoxy-1,4-benzoquinone → S-Adenosyl-homocysteine + H+ + Ubiquinone-8 in the cytosol. 3-demethylubiquinone-9 3-o-methyltransferase (EC 2.1.1.64), no gene assigned.